895_or_mb1_mdr_rdr_dp_mb2_lib_bz_fix (JorgeAEP/JorgeEspejel_MasterThesis): Transport, ABC system
Organism: an organism or community that the file does not name
20 reactions and 5 genes.
The model file names no subsystems; reactions are grouped by the subsystem or pathway that their identifiers have in BiGG, VMH, KEGG or MetaCyc, so a group may be only a fragment of its pathway.

reaction | equation | compartment | EC | gene rule | PMID
4ABUTabcpp: GABA transport via ABC system  periplasm | 4-Aminobutanoate [periplasm] + ATP [cytosol] + H2O [cytosol] => 4-Aminobutanoate [cytosol] + ADP [cytosol] + H+ [cytosol] + Phosphate [cytosol] | several | - | OKGECE_03511 | -
ALAGLUabcpp: L Alaninylglutamate  LalaLglu  transport via ABC system  periplasm | L-alanine-L-glutamate [periplasm] + ATP [cytosol] + H2O [cytosol] => L-alanine-L-glutamate [cytosol] + ADP [cytosol] + H+ [cytosol] + Phosphate [cytosol] | several | - | OKGECE_03122 | -
ALAHISabcpp: L Alaninylhistidine  Ala His  transport via ABC system  periplasm | L alaninylhistidine [periplasm] + ATP [cytosol] + H2O [cytosol] => ADP [cytosol] + L alaninylhistidine [cytosol] + H+ [cytosol] + Phosphate [cytosol] | several | - | OKGECE_03122 | -
ALALEUabcpp: L Alaninylleucine  Ala Leu  transport via ABC system  periplasm | L alaninylleucine [periplasm] + ATP [cytosol] + H2O [cytosol] => ADP [cytosol] + L alaninylleucine [cytosol] + H+ [cytosol] + Phosphate [cytosol] | several | - | OKGECE_03122 | -
ALATHRabcpp: L Alaninylthreonine  Ala thr  transport via ABC system  periplasm | L alaninylthreonine [periplasm] + ATP [cytosol] + H2O [cytosol] => ADP [cytosol] + L alaninylthreonine [cytosol] + H+ [cytosol] + Phosphate [cytosol] | several | - | OKGECE_03122 | -
ALATRPabcpp: L Alaninyltryptophan  Ala Trp  transport via ABC system  periplasm | L alaninyltryptophan [periplasm] + ATP [cytosol] + H2O [cytosol] => ADP [cytosol] + L alaninyltryptophan [cytosol] + H+ [cytosol] + Phosphate [cytosol] | several | - | OKGECE_03122 | -
DLEUabcpp: D leucine transport via ABC system  periplasm | ATP [cytosol] + H2O [cytosol] + D Leucine [periplasm] => ADP [cytosol] + H+ [cytosol] + D Leucine [cytosol] + Phosphate [cytosol] | several | - | - | -
DVALabcpp: D valine transport via ABC system  periplasm | ATP [cytosol] + H2O [cytosol] + D Valine [periplasm] => ADP [cytosol] + H+ [cytosol] + Phosphate [cytosol] + D Valine [cytosol] | several | - | - | -
GLYGLNabcpp: L Glycinylglutamine  Gly Gln  transport via ABC system  periplasm | ATP [cytosol] + L glycinylglutamine [periplasm] + H2O [cytosol] => ADP [cytosol] + L glycinylglutamine [cytosol] + H+ [cytosol] + Phosphate [cytosol] | several | - | OKGECE_03122 | -
GLYGLUabcpp: L Glycinylglutamate  Gly Glu  transport via ABC system  periplasm | ATP [cytosol] + L glycinylglutamate [periplasm] + H2O [cytosol] => ADP [cytosol] + L glycinylglutamate [cytosol] + H+ [cytosol] + Phosphate [cytosol] | several | - | OKGECE_03122 | -
GLYGLYabcpp: L Glycinilglycine  Gly Gly  transport via ABC system  periplasm | ATP [cytosol] + Glycylglycine [periplasm] + H2O [cytosol] => ADP [cytosol] + Glycylglycine [cytosol] + H+ [cytosol] + Phosphate [cytosol] | several | - | OKGECE_03122 | -
GLYMETabcpp: L Glycinylmethionine  Gly Met  transport via ABC system  periplasm | ATP [cytosol] + L Glycinylmethionine [periplasm] + H2O [cytosol] => ADP [cytosol] + L Glycinylmethionine [cytosol] + H+ [cytosol] + Phosphate [cytosol] | several | - | OKGECE_03122 | -
GLYPHEabcpp: L Glycinilphenylalanin  Gly Phe  transport via ABC system  periplasm | ATP [cytosol] + Glycylphenylalanine [periplasm] + H2O [cytosol] => ADP [cytosol] + Glycylphenylalanine [cytosol] + H+ [cytosol] + Phosphate [cytosol] | several | - | OKGECE_03122 | -
GLYSERabcpp: L Glycinylserine  Gly Ser  transport via ABC system  periplasm | ATP [cytosol] + L glycinylserine [periplasm] + H2O [cytosol] => ADP [cytosol] + L glycinylserine [cytosol] + H+ [cytosol] + Phosphate [cytosol] | several | - | OKGECE_03122 | -
HISGLYabcpp: L Histidinylglycine  His Gly  transport via ABC system  periplasm | ATP [cytosol] + H2O [cytosol] + L histidinylglycine [periplasm] => ADP [cytosol] + H+ [cytosol] + L histidinylglycine [cytosol] + Phosphate [cytosol] | several | - | OKGECE_03122 | -
HISHISabcpp: L Histidinylhistidine  His His  transport via ABC system  periplasm | ATP [cytosol] + H2O [cytosol] + L histidinylhistidine [periplasm] => ADP [cytosol] + H+ [cytosol] + L histidinylhistidine [cytosol] + Phosphate [cytosol] | several | - | OKGECE_03122 | -
LEULEUabcpp: L leucylleucine  leuleu  transport via ABC system  periplasm | ATP [cytosol] + H2O [cytosol] + Leucylleucine [periplasm] => ADP [cytosol] + H+ [cytosol] + Leucylleucine [cytosol] + Phosphate [cytosol] | several | - | OKGECE_03122 | -
PACALtabcpp: Phenylacetaldehyde transport via ABC system  periplasm | ATP [cytosol] + H2O [cytosol] + Phenylacetaldehyde [periplasm] => ADP [cytosol] + H+ [cytosol] + Phenylacetaldehyde [cytosol] + Phosphate [cytosol] | several | - | OKGECE_03289 | -
PEAL2tabc: Phenylethylethanol abc transporter | ATP [cytosol] + H2O [cytosol] + Phenylethyl alcohol [periplasm] => ADP [cytosol] + H+ [cytosol] + Phenylethyl alcohol [cytosol] + Phosphate [cytosol] | several | - | OKGECE_03289 | -
SHEME2abcpp: Siroheme transport via ABC system  periplasm to cytosol | ATP [cytosol] + H2O [cytosol] + Siroheme [periplasm] => ADP [cytosol] + H+ [cytosol] + Phosphate [cytosol] + Siroheme [cytosol] | several | - | OKGECE_00778 and OKGECE_00779 | -